One subsystem of Pseudomonas_aeruginosa_H27930_SEED_model (liaochen1988/Source_code_for_Pseudomonas_Metabolomics_Paper), a genome-scale metabolic model of Pseudomonas aeruginosa: 108 reactions and 136 genes.
The model file names no subsystems; reactions are grouped by the subsystem or pathway that their identifiers have in BiGG, VMH, KEGG or MetaCyc, so a group may be only a fragment of its pathway.

1. Transport of dicarboxylates extracellular, EC 2.A.56.-.-
   H+ [extracellular_0] + Fumarate [extracellular_0] <-> H+ [cytosol_0] + Fumarate [cytosol_0]
   Genes: (fig|287.6617.peg.4410 or fig|287.6617.peg.5731) or fig|287.6617.peg.127

2. Urea transport via facilitate diffusion
   Urea [extracellular_0] <-> Urea [cytosol_0]
   Genes: fig|287.6617.peg.3884 or fig|287.6617.peg.1680

3. hydrogenase (ubiquinone-8: 2 protons), EC 1.18.99.1
   2 H+ [cytosol_0] + H2 [cytosol_0] + Ubiquinone-8 [cytosol_0] -> 2 H+ [extracellular_0] + Ubiquinol-8 [cytosol_0]
   Genes: fig|287.6617.peg.1105 and unknown genes

4. Transport of succinate extracellular, EC 2.A.56.-.-
   Succinate [extracellular_0] + H+ [extracellular_0] <-> Succinate [cytosol_0] + H+ [cytosol_0]
   Genes: (fig|287.6617.peg.5731 or fig|287.6617.peg.4410) or fig|287.6617.peg.127

5. L-methionine R-oxide transport via ABC system
   H2O [cytosol_0] + ATP [cytosol_0] + L-methionine R-oxide [extracellular_0] -> ADP [cytosol_0] + Phosphate [cytosol_0] + H+ [cytosol_0] + L-methionine R-oxide [cytosol_0]
   Genes: unknown gene and (fig|287.6617.peg.2800 or fig|287.6617.peg.6084 or fig|287.6617.peg.1103) and (fig|287.6617.peg.6083 or fig|287.6617.peg.2798)

6. Lead (Pb+2) ABC transporter
   H2O [cytosol_0] + ATP [cytosol_0] + Pb [cytosol_0] -> ADP [cytosol_0] + Phosphate [cytosol_0] + H+ [cytosol_0] + Pb [extracellular_0]
   Genes: fig|287.6617.peg.1358 or fig|287.6617.peg.1116

7. glycine transport in/out via proton symport, EC 2.A.3.1.-
   Glycine [extracellular_0] + H+ [extracellular_0] <-> Glycine [cytosol_0] + H+ [cytosol_0]
   Genes: fig|287.6617.peg.241

8. phosphate ABC transporter permease protein
   PPi [cytosol_0] + H+ [cytosol_0] -> PPi [extracellular_0] + H+ [extracellular_0]
   Genes: fig|287.6617.peg.5773 or (fig|287.6617.peg.4681 or fig|287.6617.peg.483)

9. salicin transport via PEP:Pyr PTS
   Phosphoenolpyruvate [cytosol_0] + Salicin [extracellular_0] <-> Pyruvate [cytosol_0] + Salicin-6P [cytosol_0]
   Genes: unknown genes and (fig|287.6617.peg.1284 or fig|287.6617.peg.1493) and unknown gene

10. D-glucosamine transport via PEP:Pyr PTS
   Phosphoenolpyruvate [cytosol_0] + GLUM [extracellular_0] <-> Pyruvate [cytosol_0] + D-Glucosamine phosphate [cytosol_0]
   Genes: unknown gene and (fig|287.6617.peg.1493 or fig|287.6617.peg.1284)

11. D-fructose transport via PEP:Pyr PTS
   Phosphoenolpyruvate [cytosol_0] + D-Fructose [extracellular_0] <-> Pyruvate [cytosol_0] + D-fructose-1-phosphate [cytosol_0]
   Genes: fig|287.6617.peg.1495 and (fig|287.6617.peg.1493 or fig|287.6617.peg.1284) and unknown gene and fig|287.6617.peg.1495 and fig|287.6617.peg.1493

12. mannitol transport via PEP:Pyr PTS
   Phosphoenolpyruvate [cytosol_0] + D-Mannitol [extracellular_0] <-> Pyruvate [cytosol_0] + D-mannitol-1-phosphate [cytosol_0]
   Genes: unknown genes and (fig|287.6617.peg.1284 or fig|287.6617.peg.1493) and unknown genes

13. maltose transport via PEP:Pyr PTS
   Phosphoenolpyruvate [cytosol_0] + Maltose [extracellular_0] <-> Pyruvate [cytosol_0] + maltose-6-phosphate [cytosol_0]
   Genes: unknown genes and (fig|287.6617.peg.1493 or fig|287.6617.peg.1284) and unknown gene

14. sucrose transport via PEP:Pyr PTS
   Phosphoenolpyruvate [cytosol_0] + Sucrose [extracellular_0] <-> Pyruvate [cytosol_0] + 6-Phosphosucrose [cytosol_0]
   Genes: unknown gene and (fig|287.6617.peg.1493 or fig|287.6617.peg.1284) and unknown genes

15. Galactitol transport via PEP:Pyr PTS
   Phosphoenolpyruvate [cytosol_0] + Dulcose [extracellular_0] <-> Pyruvate [cytosol_0] + Galactitol 1-phosphate [cytosol_0]
   Genes: unknown gene and (fig|287.6617.peg.1284 or fig|287.6617.peg.1493) and unknown genes

16. N-Acetyl-D-glucosamine transport via PEP:Pyr PTS
   Phosphoenolpyruvate [cytosol_0] + N-Acetyl-D-glucosamine [extracellular_0] <-> Pyruvate [cytosol_0] + N-Acetyl-D-glucosamine 6-phosphate [cytosol_0]
   Genes: fig|287.6617.peg.1283 and (fig|287.6617.peg.1284 or fig|287.6617.peg.1493) and unknown gene and fig|287.6617.peg.1283

17. arbutin transport via PEP:Pyr PTS
   Phosphoenolpyruvate [cytosol_0] + Ursin [extracellular_0] <-> Pyruvate [cytosol_0] + Arbutin-6P [cytosol_0]
   Genes: (fig|287.6617.peg.1493 or fig|287.6617.peg.1284) and unknown genes

18. D-sorbitol transport via PEP:Pyr PTS
   Phosphoenolpyruvate [cytosol_0] + Sorbitol [extracellular_0] <-> Pyruvate [cytosol_0] + Sorbitol 6-phosphate [cytosol_0]
   Genes: unknown genes and (fig|287.6617.peg.1493 or fig|287.6617.peg.1284) and unknown gene

19. D-mannose transport via PEP:Pyr PTS
   Phosphoenolpyruvate [cytosol_0] + D-Mannose [extracellular_0] <-> Pyruvate [cytosol_0] + D-mannose-6-phosphate [cytosol_0]
   Genes: unknown gene and (fig|287.6617.peg.1284 or fig|287.6617.peg.1493) and unknown genes

20. D glucose transport via PEP Pyr PTS
   D-Glucose [extracellular_0] + Phosphoenolpyruvate [cytosol_0] <-> Pyruvate [cytosol_0] + D-glucose-6-phosphate [cytosol_0]
   Genes: (fig|287.6617.peg.1284 or fig|287.6617.peg.1493) and unknown genes

21. trehalose transport via PEP:Pyr PTS
   Phosphoenolpyruvate [cytosol_0] + TRHL [extracellular_0] <-> Pyruvate [cytosol_0] + Trehalose 6-phosphate [cytosol_0]
   Genes: unknown genes and (fig|287.6617.peg.1493 or fig|287.6617.peg.1284) and unknown gene

22. Cadmium translocating P type ATPase, EC 3.6.3.3, 3.6.3.46, 3.A.3.-.-
   H2O [cytosol_0] + ATP [cytosol_0] + Cd2+ [cytosol_0] -> ADP [cytosol_0] + Phosphate [cytosol_0] + H+ [cytosol_0] + Cd2+ [extracellular_0]
   Genes: fig|287.6617.peg.1116 or fig|287.6617.peg.1358

23. Cob(1)alamin transport via ABC system, EC 3.6.3.33
   H2O [cytosol_0] + ATP [cytosol_0] + Cbl [extracellular_0] -> ADP [cytosol_0] + Phosphate [cytosol_0] + H+ [cytosol_0] + Cbl [cytosol_0]
   Genes: (fig|287.6617.peg.466 or fig|287.6617.peg.4012) and unknown genes

24. H2Ot5
   H2O [cytosol_0] -> H2O [extracellular_0]
   Genes: unknown gene

25. Naglutamate symport
   L-Glutamate [extracellular_0] + Na+ [extracellular_0] <-> L-Glutamate [cytosol_0] + Na+ [cytosol_0]
   Genes: fig|287.6617.peg.1879

26. Glucose dehydrogenase (ubiquinone-8 as acceptor)
   H2O [cytosol_0] + D-Glucose [cytosol_0] + Ubiquinone-8 [extracellular_0] -> H+ [cytosol_0] + GLCN [cytosol_0] + Ubiquinol-8 [extracellular_0]
   Genes: fig|287.6617.peg.4178 or fig|287.6617.peg.2862

27. glycerol-3-phosphate transport in via proton symport
   H+ [extracellular_0] + Glycerol-3-phosphate [extracellular_0] <-> H+ [cytosol_0] + Glycerol-3-phosphate [cytosol_0]
   Genes: fig|287.6617.peg.5802 or fig|287.6617.peg.3720

28. NAD(P) transhydrogenase, EC 1.6.1.1
   NADH [cytosol_0] + NADP [cytosol_0] + 2 H+ [extracellular_0] <-> NAD [cytosol_0] + NADPH [cytosol_0] + 2 H+ [cytosol_0]
   Genes: (fig|287.6617.peg.215 and unknown gene) or fig|287.6617.peg.2062

29. nonpolar amino acid transporting ATPase, EC 3.6.3.22
   H2O [cytosol_0] + ATP [cytosol_0] + L-Leucine [extracellular_0] -> ADP [cytosol_0] + Phosphate [cytosol_0] + H+ [cytosol_0] + L-Leucine [cytosol_0]
   Genes: fig|287.6617.peg.959 or fig|287.6617.peg.961

30. transport of (r)-3-hydroxybutanoate [extraorganism-cytosol](passive)
   (R)-3-Hydroxybutanoate [extracellular_0] <-> (R)-3-Hydroxybutanoate [cytosol_0]
   Genes: fig|287.6617.peg.3193

31. Ammonia transport via diffusion
   NH3 [extracellular_0] <-> NH3 [cytosol_0]
   Genes: fig|287.6617.peg.2013 or fig|287.6617.peg.5859

32. arginine/ornithine antiporter
   L-Arginine [extracellular_0] + Ornithine [cytosol_0] <-> L-Arginine [cytosol_0] + Ornithine [extracellular_0]
   Genes: fig|287.6617.peg.5735

33. ARGt2
   L-Arginine [extracellular_0] + H+ [extracellular_0] <-> L-Arginine [cytosol_0] + H+ [cytosol_0]
   Genes: fig|287.6617.peg.5539

34. hexanesulfonate transport via ABC system
   H2O [cytosol_0] + ATP [cytosol_0] + hexanesulfonate [extracellular_0] -> ADP [cytosol_0] + Phosphate [cytosol_0] + H+ [cytosol_0] + hexanesulfonate [cytosol_0]
   Genes: (fig|287.6617.peg.1590 or fig|287.6617.peg.201) and (fig|287.6617.peg.2515 or fig|287.6617.peg.202 or fig|287.6617.peg.2516 or fig|287.6617.peg.2512) and unknown gene

35. transport of malonate [extraorganism-cytosol](secondary symport)
   Malonate [extracellular_0] + Na+ [extracellular_0] <-> Malonate [cytosol_0] + Na+ [cytosol_0]
   Genes: fig|287.6617.peg.236 and fig|287.6617.peg.235

36. NMN permease
   Nicotinamide ribonucleotide [extracellular_0] <-> Nicotinamide ribonucleotide [cytosol_0]
   Genes: fig|287.6617.peg.3244

37. Proline specific permease
   H+ [extracellular_0] + GABA [extracellular_0] <-> H+ [cytosol_0] + GABA [cytosol_0]
   Genes: fig|287.6617.peg.137

38. nonpolar amino acid transporting ATPase, EC 3.6.3.22
   H2O [cytosol_0] + ATP [cytosol_0] + L-Methionine [extracellular_0] -> ADP [cytosol_0] + Phosphate [cytosol_0] + L-Methionine [cytosol_0] + H+ [cytosol_0]
   Genes: unknown gene and (fig|287.6617.peg.2798 or fig|287.6617.peg.6083) and (fig|287.6617.peg.2800 or fig|287.6617.peg.6084 or fig|287.6617.peg.1103)

39. cytochrome oxidase bo3 (ubiquinol-8: 2.5 protons)
   0.5 O2 [cytosol_0] + 2.5 H+ [cytosol_0] + Ubiquinol-8 [cytosol_0] -> H2O [cytosol_0] + 2.5 H+ [extracellular_0] + Ubiquinone-8 [cytosol_0]
   Genes: fig|287.6617.peg.3832 or fig|287.6617.peg.3830 or fig|287.6617.peg.3829 or fig|287.6617.peg.3831 or (fig|287.6617.peg.1106 and fig|287.6617.peg.1105) or unknown genes and fig|287.6617.peg.3705) or (fig|287.6617.peg.4821 and unknown genes

40. zinc transport via ABC system, EC 3.A.1.15.-, 7.2.2.s
   H2O [cytosol_0] + ATP [cytosol_0] + Zn2+ [extracellular_0] -> ADP [cytosol_0] + Phosphate [cytosol_0] + Zn2+ [cytosol_0] + H+ [cytosol_0]
   Genes: unknown genes and fig|287.6617.peg.6079

41. Hexadecanoate transport via proton symport
   H+ [extracellular_0] + Palmitate [extracellular_0] <-> H+ [cytosol_0] + Palmitate [cytosol_0]
   Genes: fig|287.6617.peg.3516 or fig|287.6617.peg.3995 or fig|287.6617.peg.5096

42. ATP phosphohydrolase polar amino acid importing, EC 3.6.3.21
   H2O [cytosol_0] + ATP [cytosol_0] + L-Histidine [extracellular_0] -> ADP [cytosol_0] + Phosphate [cytosol_0] + H+ [cytosol_0] + L-Histidine [cytosol_0]
   Genes: fig|287.6617.peg.2154 or fig|287.6617.peg.2152 or fig|287.6617.peg.2153

43. ethanesulfonate transport via ABC system
   H2O [cytosol_0] + ATP [cytosol_0] + ethanesulfonate [extracellular_0] -> ADP [cytosol_0] + Phosphate [cytosol_0] + H+ [cytosol_0] + ethanesulfonate [cytosol_0]
   Genes: (fig|287.6617.peg.202 or fig|287.6617.peg.2516 or fig|287.6617.peg.2515 or fig|287.6617.peg.2512) and unknown gene and (fig|287.6617.peg.1590 or fig|287.6617.peg.201)

44. ATP phosphohydrolase taurine importing, EC 3.6.3.36, 3.A.1.17.-
   H2O [cytosol_0] + ATP [cytosol_0] + Taurine [extracellular_0] -> ADP [cytosol_0] + Phosphate [cytosol_0] + H+ [cytosol_0] + Taurine [cytosol_0]
   Genes: unknown gene and (fig|287.6617.peg.2515 or fig|287.6617.peg.202 or fig|287.6617.peg.2516 or fig|287.6617.peg.2512) and (fig|287.6617.peg.1590 or fig|287.6617.peg.201)

45. D serine transport via proton symport, EC 2.A.3.1.-
   H+ [extracellular_0] + D-Serine [extracellular_0] <-> H+ [cytosol_0] + D-Serine [cytosol_0]
   Genes: fig|287.6617.peg.241

46. spermidine transport via ABC system, EC 3.6.3.31
   H2O [cytosol_0] + ATP [cytosol_0] + Spermidine [extracellular_0] -> ADP [cytosol_0] + Phosphate [cytosol_0] + H+ [cytosol_0] + Spermidine [cytosol_0]
   Genes: unknown genes and fig|287.6617.peg.327 and fig|287.6617.peg.326 and unknown gene and fig|287.6617.peg.325

47. SERt2, EC 2.A.42.-.-
   L-Serine [extracellular_0] + H+ [extracellular_0] <-> L-Serine [cytosol_0] + H+ [cytosol_0]
   Genes: fig|287.6617.peg.241

48. D methionine transport via ABC system, EC 7.4.2.j
   H2O [cytosol_0] + ATP [cytosol_0] + D-Methionine [extracellular_0] -> ADP [cytosol_0] + Phosphate [cytosol_0] + H+ [cytosol_0] + D-Methionine [cytosol_0]
   Genes: unknown gene and (fig|287.6617.peg.6083 or fig|287.6617.peg.2798) and (fig|287.6617.peg.2800 or fig|287.6617.peg.6084 or fig|287.6617.peg.1103)

49. formate dehydrogenase (quinone-8: 2 protons), EC 1.2.2.1
   Formate [cytosol_0] + 3 H+ [cytosol_0] + Ubiquinone-8 [cytosol_0] -> CO2 [cytosol_0] + 2 H+ [extracellular_0] + Ubiquinol-8 [cytosol_0]
   Genes: unknown gene and fig|287.6617.peg.5359 and fig|287.6617.peg.5360 and unknown gene and fig|287.6617.peg.5358 and unknown genes

50. L-alanine transport in via proton symport
   L-Alanine [extracellular_0] + H+ [extracellular_0] <-> L-Alanine [cytosol_0] + H+ [cytosol_0]
   Genes: fig|287.6617.peg.2902

51. putrescine transport via ABC system, EC 3.6.3.31
   H2O [cytosol_0] + ATP [cytosol_0] + Putrescine [extracellular_0] -> ADP [cytosol_0] + Phosphate [cytosol_0] + H+ [cytosol_0] + Putrescine [cytosol_0]
   Genes: fig|287.6617.peg.327 and unknown genes and fig|287.6617.peg.325 and fig|287.6617.peg.326

52. Xanthine ion-coupled transport, EC 2.A.40.-.-
   H+ [extracellular_0] + XAN [extracellular_0] <-> H+ [cytosol_0] + XAN [cytosol_0]
   Genes: fig|287.6617.peg.175

53. NADH dehydrogenase (ubiquinone-8 & 3.5 protons), EC 1.6.5.3
   NADH [cytosol_0] + 4.5 H+ [cytosol_0] + Ubiquinone-8 [cytosol_0] <-> NAD [cytosol_0] + 3.5 H+ [extracellular_0] + Ubiquinol-8 [cytosol_0]
   Genes: fig|287.6617.peg.2472 and fig|287.6617.peg.2466 and fig|287.6617.peg.2471 and fig|287.6617.peg.2464 and (fig|287.6617.peg.2474 or fig|287.6617.peg.3323) and fig|287.6617.peg.2472 and fig|287.6617.peg.2465 and fig|287.6617.peg.2461 and fig|287.6617.peg.2473 and fig|287.6617.peg.2468 and fig|287.6617.peg.2467 and fig|287.6617.peg.2462 and (fig|287.6617.peg.2470 or fig|287.6617.peg.2469) and fig|287.6617.peg.2463

54. allantoin transport in via proton symport
   H+ [extracellular_0] + Allantoin [extracellular_0] <-> H+ [cytosol_0] + Allantoin [cytosol_0]
   Genes: fig|287.6617.peg.477

55. D alanine transport via proton symport, EC 2.A.3.1.-
   H+ [extracellular_0] + D-Alanine [extracellular_0] <-> H+ [cytosol_0] + D-Alanine [cytosol_0]
   Genes: fig|287.6617.peg.241 or fig|287.6617.peg.2902 or (unknown gene and fig|287.6617.peg.241)

56. cytosine transport in via proton symport
   H+ [extracellular_0] + Cytosine [extracellular_0] <-> H+ [cytosol_0] + Cytosine [cytosol_0]
   Genes: (unknown gene and fig|287.6617.peg.470) or fig|287.6617.peg.477

57. K importing ATPase, EC 3.6.3.10, 3.6.3.12, 7.2.2.d
   H2O [cytosol_0] + ATP [cytosol_0] + K+ [extracellular_0] -> ADP [cytosol_0] + Phosphate [cytosol_0] + H+ [cytosol_0] + K+ [cytosol_0]
   Genes: fig|287.6617.peg.3651 or fig|287.6617.peg.3652 or fig|287.6617.peg.3650

58. Thiamine transporter
   H+ [extracellular_0] + Thiamin [extracellular_0] <-> H+ [cytosol_0] + Thiamin [cytosol_0]
   Genes: fig|287.6617.peg.477

59. L-lactate reversible transport via proton symport
   H+ [extracellular_0] + L-Lactate [extracellular_0] <-> H+ [cytosol_0] + L-Lactate [cytosol_0]
   Genes: fig|287.6617.peg.5316

60. Isethionate transport via ABC system
   H2O [cytosol_0] + ATP [cytosol_0] + Isethionate [extracellular_0] -> ADP [cytosol_0] + Phosphate [cytosol_0] + H+ [cytosol_0] + Isethionate [cytosol_0]
   Genes: (fig|287.6617.peg.201 or fig|287.6617.peg.1590) and (fig|287.6617.peg.2516 or fig|287.6617.peg.202 or fig|287.6617.peg.2515 or fig|287.6617.peg.2512) and unknown gene

61. butanesulfonate transport via ABC system
   H2O [cytosol_0] + ATP [cytosol_0] + butanesulfonate [extracellular_0] -> ADP [cytosol_0] + Phosphate [cytosol_0] + H+ [cytosol_0] + butanesulfonate [cytosol_0]
   Genes: (fig|287.6617.peg.2512 or fig|287.6617.peg.2516 or fig|287.6617.peg.202 or fig|287.6617.peg.2515) and unknown gene and (fig|287.6617.peg.201 or fig|287.6617.peg.1590)

62. Inorganic phosphate transporter, EC 2.A.20.-.-
   Phosphate [cytosol_0] + H+ [cytosol_0] -> Phosphate [extracellular_0] + H+ [extracellular_0]
   Genes: fig|287.6617.peg.5773 or (fig|287.6617.peg.483 or fig|287.6617.peg.4681)

63. L-tryptophan transport in via proton symport, EC 2.A.3.1.-
   L-Tryptophan [extracellular_0] + H+ [extracellular_0] <-> L-Tryptophan [cytosol_0] + H+ [cytosol_0]
   Genes: fig|287.6617.peg.6009 or (fig|287.6617.peg.4430 or fig|287.6617.peg.2053)

64. sulfate transporting ATPase, EC 3.6.3.25
   H2O [cytosol_0] + ATP [cytosol_0] + Sulfate [extracellular_0] -> ADP [cytosol_0] + Phosphate [cytosol_0] + Sulfate [cytosol_0] + H+ [cytosol_0]
   Genes: fig|287.6617.peg.305 and fig|287.6617.peg.302 and fig|287.6617.peg.304 and fig|287.6617.peg.303

65. sulfate transport in via proton symport, EC 2.A.53.-.-
   Sulfate [extracellular_0] + H+ [extracellular_0] <-> Sulfate [cytosol_0] + H+ [cytosol_0]
   Genes: fig|287.6617.peg.29 or fig|287.6617.peg.2565

66. ATP phosphohydrolase ferric ion transporting, EC 3.6.3.30, 7.2.2.e
   H2O [cytosol_0] + ATP [cytosol_0] + fe3 [extracellular_0] -> ADP [cytosol_0] + Phosphate [cytosol_0] + H+ [cytosol_0] + fe3 [cytosol_0]
   Genes: unknown gene

67. Proton sodium antiport
   H+ [cytosol_0] + Na+ [extracellular_0] <-> H+ [extracellular_0] + Na+ [cytosol_0]
   Genes: fig|287.6617.peg.1306 or fig|287.6617.peg.1388 or (fig|287.6617.peg.1388 and unknown gene)

68. Nitrate reductase (Menaquinol-8)
   2 H+ [cytosol_0] + Nitrate [cytosol_0] + Menaquinol 8 [cytosol_0] <-> H2O [cytosol_0] + 2 H+ [extracellular_0] + Nitrite [cytosol_0] + Menaquinone 8 [cytosol_0]
   Genes: fig|287.6617.peg.3498 or ((fig|287.6617.peg.1165 or fig|287.6617.peg.1166) and fig|287.6617.peg.1167 and fig|287.6617.peg.1168 and fig|287.6617.peg.1164)

69. Tetradecanoate transport via proton symport
   H+ [extracellular_0] + Myristic acid [extracellular_0] <-> H+ [cytosol_0] + Myristic acid [cytosol_0]
   Genes: fig|287.6617.peg.3995 or fig|287.6617.peg.3516 or fig|287.6617.peg.5096

70. manganese transport in via proton symport, EC 2.A.55.-.-
   Mn2+ [extracellular_0] + H+ [extracellular_0] -> Mn2+ [cytosol_0] + H+ [cytosol_0]
   Genes: fig|287.6617.peg.4722 or fig|287.6617.peg.4521

71. cobalt transport in/out via permease (no H+)
   Co2+ [cytosol_0] <-> Co2+ [extracellular_0]
   Genes: fig|287.6617.peg.3333 or fig|287.6617.peg.5837 or fig|287.6617.peg.3506

72. Nitrate reductase (Ubiquinol-8), EC 1.7.99.4
   2 H+ [cytosol_0] + Nitrate [cytosol_0] + Ubiquinol-8 [cytosol_0] -> H2O [cytosol_0] + 2 H+ [extracellular_0] + Nitrite [cytosol_0] + Ubiquinone-8 [cytosol_0]
   Genes: ((fig|287.6617.peg.1165 or fig|287.6617.peg.1166) and fig|287.6617.peg.1164 and fig|287.6617.peg.1167 and fig|287.6617.peg.1168) or (unknown gene and fig|287.6617.peg.4110 and unknown gene and fig|287.6617.peg.4111)

73. L-methionine S-oxide transport via ABC system
   H2O [cytosol_0] + ATP [cytosol_0] + L-Methionine S-oxide [extracellular_0] -> ADP [cytosol_0] + Phosphate [cytosol_0] + H+ [cytosol_0] + L-Methionine S-oxide [cytosol_0]
   Genes: (fig|287.6617.peg.1103 or fig|287.6617.peg.6084 or fig|287.6617.peg.2800) and (fig|287.6617.peg.6083 or fig|287.6617.peg.2798) and unknown gene

74. Mercury (Hg+2) ABC transporter
   H2O [cytosol_0] + ATP [cytosol_0] + Hg2+ [cytosol_0] -> ADP [cytosol_0] + Phosphate [cytosol_0] + H+ [cytosol_0] + Hg2+ [extracellular_0]
   Genes: fig|287.6617.peg.1358 or fig|287.6617.peg.1116

75. ethanolamine transport in/out via proton symport, EC 2.A.3.5.-
   H+ [extracellular_0] + Aminoethanol [extracellular_0] <-> H+ [cytosol_0] + Aminoethanol [cytosol_0]
   Genes: fig|287.6617.peg.1007

76. cysteate transport via ABC system
   H2O [cytosol_0] + ATP [cytosol_0] + L-Cysteate [extracellular_0] -> ADP [cytosol_0] + Phosphate [cytosol_0] + H+ [cytosol_0] + L-Cysteate [cytosol_0]
   Genes: unknown gene and (fig|287.6617.peg.2512 or fig|287.6617.peg.2515 or fig|287.6617.peg.202 or fig|287.6617.peg.2516) and (fig|287.6617.peg.201 or fig|287.6617.peg.1590)

77. phosphate transport inout via three Na symporter, EC 2.A.58.-.-
   Phosphate [extracellular_0] + 3 Na+ [extracellular_0] <-> Phosphate [cytosol_0] + 3 Na+ [cytosol_0]
   Genes: fig|287.6617.peg.5371 or fig|287.6617.peg.6052

78. MOPS transport via ABC system
   H2O [cytosol_0] + ATP [cytosol_0] + MOPS [extracellular_0] -> ADP [cytosol_0] + Phosphate [cytosol_0] + H+ [cytosol_0] + MOPS [cytosol_0]
   Genes: unknown gene and (fig|287.6617.peg.202 or fig|287.6617.peg.2516 or fig|287.6617.peg.2515 or fig|287.6617.peg.2512) and (fig|287.6617.peg.1590 or fig|287.6617.peg.201)

79. cytochrome oxidase bd (menaquinol-8: 2 protons)
   0.5 O2 [cytosol_0] + 2 H+ [cytosol_0] + Menaquinol 8 [cytosol_0] -> H2O [cytosol_0] + 2 H+ [extracellular_0] + Menaquinone 8 [cytosol_0]
   Genes: fig|287.6617.peg.3832 or fig|287.6617.peg.1105 or fig|287.6617.peg.4821 or fig|287.6617.peg.3830 or fig|287.6617.peg.1106 or fig|287.6617.peg.3705 or fig|287.6617.peg.3829 or fig|287.6617.peg.3831

80. Hypoxanthine ion-coupled transport
   H+ [extracellular_0] + HYXN [extracellular_0] <-> H+ [cytosol_0] + HYXN [cytosol_0]
   Genes: fig|287.6617.peg.3860 or fig|287.6617.peg.5263

81. sulfoacetate transport via ABC system
   H2O [cytosol_0] + ATP [cytosol_0] + Sulfoacetate [extracellular_0] -> ADP [cytosol_0] + Phosphate [cytosol_0] + H+ [cytosol_0] + Sulfoacetate [cytosol_0]
   Genes: (fig|287.6617.peg.201 or fig|287.6617.peg.1590) and (fig|287.6617.peg.2512 or fig|287.6617.peg.202 or fig|287.6617.peg.2516 or fig|287.6617.peg.2515) and unknown gene

82. cytochrome-c oxidase (H+/e- = 2), EC 1.9.3.1
   0.5 O2 [cytosol_0] + 6 H+ [cytosol_0] + 2 Cytochrome c2+ [cytosol_0] <-> H2O [cytosol_0] + 4 H+ [extracellular_0] + 2 Cytochrome c3+ [cytosol_0]
   Genes: fig|287.6617.peg.116 and fig|287.6617.peg.114 and unknown gene and fig|287.6617.peg.113

83. thiosulfate transport via ABC system, EC 3.6.3.25, 7.3.2.d
   H2O [cytosol_0] + ATP [cytosol_0] + H2S2O3 [extracellular_0] -> ADP [cytosol_0] + Phosphate [cytosol_0] + H+ [cytosol_0] + H2S2O3 [cytosol_0]
   Genes: fig|287.6617.peg.305 or fig|287.6617.peg.302

84. TYRt6, EC 2.A.3.1.-
   H+ [extracellular_0] + L-Tyrosine [extracellular_0] <-> H+ [cytosol_0] + L-Tyrosine [cytosol_0]
   Genes: fig|287.6617.peg.2053 or fig|287.6617.peg.4430

85. nonpolar amino acid transporting ATPase, EC 3.6.3.22
   H2O [cytosol_0] + ATP [cytosol_0] + L-Isoleucine [extracellular_0] -> ADP [cytosol_0] + Phosphate [cytosol_0] + H+ [cytosol_0] + L-Isoleucine [cytosol_0]
   Genes: fig|287.6617.peg.959 or fig|287.6617.peg.961

86. O2 transport via diffusion
   O2 [extracellular_0] <-> O2 [cytosol_0]
   Genes: unknown gene

87. choline transport via proton symport
   H+ [extracellular_0] + Choline [extracellular_0] <-> H+ [cytosol_0] + Choline [cytosol_0]
   Genes: fig|287.6617.peg.1101 or fig|287.6617.peg.5948

88. methanesulfonate transport via ABC system
   H2O [cytosol_0] + ATP [cytosol_0] + methanesulfonate [extracellular_0] -> ADP [cytosol_0] + Phosphate [cytosol_0] + H+ [cytosol_0] + methanesulfonate [cytosol_0]
   Genes: (fig|287.6617.peg.1590 or fig|287.6617.peg.201) and (fig|287.6617.peg.2512 or fig|287.6617.peg.2515 or fig|287.6617.peg.202 or fig|287.6617.peg.2516) and unknown gene

89. Uracil permease, EC 2.A.40.-.-
   H+ [extracellular_0] + Uracil [extracellular_0] <-> H+ [cytosol_0] + Uracil [cytosol_0]
   Genes: fig|287.6617.peg.477 or fig|287.6617.peg.5161

90. nonpolar amino acid transporting ATPase, EC 3.6.3.22
   H2O [cytosol_0] + ATP [cytosol_0] + L-Valine [extracellular_0] -> ADP [cytosol_0] + Phosphate [cytosol_0] + H+ [cytosol_0] + L-Valine [cytosol_0]
   Genes: fig|287.6617.peg.959 or fig|287.6617.peg.961

91. Octadecanoate transport via proton symport
   H+ [extracellular_0] + ocdca [extracellular_0] <-> H+ [cytosol_0] + ocdca [cytosol_0]
   Genes: fig|287.6617.peg.5096 or fig|287.6617.peg.3516 or fig|287.6617.peg.3995

92. Potassium uptake, EC 1.A.1.-.-
   K+ [extracellular_0] <-> K+ [cytosol_0]
   Genes: fig|287.6617.peg.5683 or fig|287.6617.peg.3976

93. PHEt6, EC 2.A.3.1.-
   L-Phenylalanine [extracellular_0] + H+ [extracellular_0] <-> L-Phenylalanine [cytosol_0] + H+ [cytosol_0]
   Genes: (fig|287.6617.peg.4430 or fig|287.6617.peg.2053) and unknown gene

94. Maltose permease MAL31, EC 2.A.56.-.-
   H+ [extracellular_0] + L-Malate [extracellular_0] <-> H+ [cytosol_0] + L-Malate [cytosol_0]
   Genes: fig|287.6617.peg.127

95. CO2 transporter via diffusion
   CO2 [extracellular_0] <-> CO2 [cytosol_0]
   Genes: unknown gene

96. transport of 4-hydroxybenzyl alcohol [extraorganism-cytosol](passive)
   4-Hydroxy-benzylalcohol [cytosol_0] -> 4-Hydroxy-benzylalcohol [extracellular_0]
   Genes: unknown gene

97. calcium transport in/out via proton antiporter, EC 2.A.19.-.-
   Ca2+ [extracellular_0] + H+ [cytosol_0] -> Ca2+ [cytosol_0] + H+ [extracellular_0]
   Genes: unknown gene

98. chlorideion transport out via diffusion
   Cl- [extracellular_0] -> Cl- [cytosol_0]
   Genes: unknown gene

99. NaProline L symporter
   L-Proline [extracellular_0] + Na+ [extracellular_0] <-> L-Proline [cytosol_0] + Na+ [cytosol_0]
   Genes: fig|287.6617.peg.4549

100. EX_pro_L_e
   L-Proline [cytosol_0] <-> L-Proline [extracellular_0]
   Genes: fig|287.6617.peg.5943

101. L-proline transport in via proton symport
   H+ [extracellular_0] + L-Proline [extracellular_0] <-> H+ [cytosol_0] + L-Proline [cytosol_0]
   Genes: fig|287.6617.peg.5943

102. Lysine/Cadaverine antiporter
   L-Lysine [extracellular_0] + H+ [extracellular_0] + Cadaverine [cytosol_0] <-> L-Lysine [cytosol_0] + H+ [cytosol_0] + Cadaverine [extracellular_0]
   Genes: fig|287.6617.peg.3394

103. L-lysine reversible transport via proton symport
   L-Lysine [extracellular_0] + H+ [extracellular_0] <-> L-Lysine [cytosol_0] + H+ [cytosol_0]
   Genes: fig|287.6617.peg.5140

104. L lysine transport out via proton antiport reversible
   L-Lysine [cytosol_0] + H+ [extracellular_0] <-> L-Lysine [extracellular_0] + H+ [cytosol_0]
   Genes: fig|287.6617.peg.839 or fig|287.6617.peg.2396 or fig|287.6617.peg.1383 or fig|287.6617.peg.2162

105. Copper transport via ABC system
   H2O [cytosol_0] + ATP [cytosol_0] + Cu2+ [extracellular_0] -> ADP [cytosol_0] + Phosphate [cytosol_0] + Cu2+ [cytosol_0] + H+ [cytosol_0]
   Genes: fig|287.6617.peg.3743 or fig|287.6617.peg.1116 or fig|287.6617.peg.1358

106. Copper transporting ATPase, EC 3.6.3.-, 3.6.3.4, 3.A.3.-.-
   H2O [cytosol_0] + ATP [cytosol_0] + Cu2+ [cytosol_0] -> ADP [cytosol_0] + Phosphate [cytosol_0] + Cu2+ [extracellular_0] + H+ [cytosol_0]
   Genes: fig|287.6617.peg.3743 or fig|287.6617.peg.1116 or fig|287.6617.peg.1358

107. Mg2 importing ATPase, EC 3.6.3.2, 7.2.2.m
   H2O [cytosol_0] + ATP [cytosol_0] + Mg [extracellular_0] -> ADP [cytosol_0] + Phosphate [cytosol_0] + H+ [cytosol_0] + Mg [cytosol_0]
   Genes: unknown gene

108. magnesium transport in/out via permease (no H+), EC 1.A.35.-.-
   Mg [cytosol_0] <-> Mg [extracellular_0]
   Genes: fig|287.6617.peg.3333 or fig|287.6617.peg.5837 or fig|287.6617.peg.3506

Subsystem: Transport